243276.9 (emmamglass/PATHGENN): Amino sugar and nucleotide sugar metabolism
Organism: Treponema pallidum subsp. pallidum str. Nichols
7 reactions and 6 genes.
The model file names no subsystems; reactions are grouped by the subsystem or pathway that their identifiers have in BiGG, VMH, KEGG or MetaCyc, so a group may be only a fragment of its pathway.
The model names genes by KEGG entries, such as halp:DOS48_05285. These are probably homologs, not this organism's own genes.

reaction | equation | compartment | EC | gene rule | PMID
rxn16543_c: Udp-N-Acetylglucosamine Hydro-Lyase (Inverting; Udp-2-Acetamido-2,6-Dideoxy-Beta-L-Arabino-Hexos-4-Ulose-Forming) | UDP-N-acetylglucosamine => UDP-2-acetamido-2,6-dideoxy-beta-L-arabino-4-hexulose + H2O | cytosol | 4.2.1.115 | halp:DOS48_05285 | -
rxn16682_c: phosphoenolpyruvate:2,4-bis(acetylamino)-2,4,6-trideoxy-beta-L-altropyranose transferase (phosphate-hydrolysing, 2,7-acetylamino-transfering, 2-carboxy-2-oxoethyl-forming) | 2,4-Bis(acetamido)-2,4,6-trideoxy-beta-L-altropyranose + H2O + Phosphoenolpyruvate => 5,7-Bis(acetylamino)-3,5,7,9-tetradeoxy-L-glycero-alpha-L-manno-2-nonulopyranosonic acid + Phosphate | cytosol | 2.5.1.97 | nap:C3L23_08285 | -
rxn31936_c: Atp:D-Glucosamine 6-Phosphotransferase | GLUM + ATP <=> ADP + H+ + D-Glucosamine phosphate | cytosol | 2.7.1.1, 2.7.1.8 | tpa:TP_0505 | -
rxn02285_c: UDP-N-acetylmuramate:NADP+ oxidoreductase | UDP-MurNAc + NADP <=> UDP-N-acetylglucosamine enolpyruvate + NADPH + H+ | cytosol | 1.1.1.158, 1.3.1.98 | tpa:TP_0090 | -
rxn02284_c: UDP-N-acetylmuramate:NADP+ oxidoreductase | UDP-MurNAc + NAD <=> NADH + H+ + UDP-N-acetylglucosamine enolpyruvate | cytosol | 1.1.1.158, 1.3.1.98 | tpa:TP_0090 | -
rxn00461_c: Phosphoenolpyruvate:Udp-N-Acetyl-D-Glucosamine 1-Carboxyvinyl-Transferase | UDP-N-acetylglucosamine + Phosphoenolpyruvate => UDP-N-acetylglucosamine enolpyruvate + Phosphate | cytosol | 2.5.1.7 | tpu:TPADAL_0029 | -
rxn07474_c: rxn07474 | UDP-L-Ara4O + L-Glutamate <=> UDP-L-Ara4N + 2-Oxoglutarate | cytosol | 2.6.1.87, 2.6.1.92 | sfc:Spiaf_2221 | -